One subsystem of SRR9220227.asm1 (Gibbons-Lab/2021_microbiome_course_data), a genome-scale metabolic model of an organism or community that the file does not name: 9 reactions and 14 genes.
The model file names no subsystems; reactions are grouped by the subsystem or pathway that their identifiers have in BiGG, VMH, KEGG or MetaCyc, so a group may be only a fragment of its pathway.

1. Aminoacetaldehyde CO2 ligase  spontaneous reaction
   2-Aminomalonate semialdehyde + H+ → Aminoacetaldehyde + CO2  (cytosol)
   Genes: none (spontaneous)

2. CHOLD3
   Choline + NADP+ → Betaine aldehyde + H+ + NADPH  (cytosol)
   Genes: k141_335_36 or k141_824_75

3. BEF
   Betaine aldehyde + FAD + H2O → FADH2 + Glycine betaine + H+  (cytosol)
   Genes: k141_501_59

4. Betaine-aldehyde dehydrogenase, EC 1.2.1.8
   Betaine aldehyde + H2O + NAD+ → Glycine betaine + 2 H+ + NADH  (cytosol)
   Genes: k141_249_42 or k141_501_58

5. DABAAT, EC 2.6.1.76
   L-2,4-Diaminobutanoate + 2-Oxoglutarate + H+ → L-Aspartate 4-semialdehyde + L-Glutamate  (cytosol)
   Genes: k141_6_53

6. Glycine-cleavage complex, EC 1.4.4.2
   Glycine + H+ + Lipoylprotein S2X → S Aminomethyldihydrolipoylprotein CH6NS2X + CO2  (cytosol)
   Genes: k141_81_5 or (k141_81_5 and k141_81_6) or (k141_81_5 and k141_81_7) or (k141_737_4 and k141_81_5 and k141_81_6)

7. 2-Oxobutanoate dehydrogenase, cytosolic
   2-Oxobutanoate + CoA + NAD+ → CO2 + NADH + Propanoyl-CoA  (cytosol)
   Genes: (k141_501_65 and k141_737_3) or (k141_737_3 and k141_737_4)

8. Serine racemase, EC 5.1.1.10, 5.1.1.18
   L-Serine ⇌ D-Serine  (cytosol)
   Genes: k141_849_5

9. L-serine ammonia-lyase, EC 4.3.1.15, 4.3.1.17, 4.3.1.19
   L-Serine → H+ + Ammonia + Pyruvate  (cytosol)
   Genes: k141_471_8

Genes: k141_501_59, k141_249_42, k141_501_58, k141_335_36, k141_824_75, k141_6_53, k141_81_5, k141_81_6, k141_81_7, k141_737_4, k141_501_65, k141_737_3, k141_849_5, k141_471_8

Subsystem: Glycine, serine and threonine metabolism